Glycolysis / Gluconeogenesis - Diaphorobacter sp. JS3050
KEGG pathway dij00010
Organism: Diaphorobacter sp. JS3050 (Prokaryotes > Bacteria > Betaproteobacteria > Diaphorobacter)
Projected from a reference pathway through KEGG orthologs, so not all of it need apply to this organism.
Only part of this genome's gene assignments is listed here.
Class: Metabolism > Carbohydrate metabolism

Glycolysis is the process of converting glucose into pyruvate and generating small amounts of ATP (energy) and NADH (reducing power). It is a central pathway that produces important precursor metabolites: six-carbon compounds of glucose-6P and fructose-6P and three-carbon compounds of glycerone-P, glyceraldehyde-3P, glycerate-3P, phosphoenolpyruvate, and pyruvate. Acetyl-CoA, another important precursor metabolite, is produced by oxidative decarboxylation of pyruvate. When the enzyme genes of this pathway are examined in completely sequenced genomes, the reaction steps of three-carbon compounds from glycerone-P to pyruvate form a conserved core module, which is found in almost all organisms and which sometimes contains operon structures in bacterial genomes. Gluconeogenesis is a synthesis pathway of glucose from noncarbohydrate precursors. It is essentially a reversal of glycolysis with minor variations of alternative paths.

## Glycolysis, core module involving three-carbon compounds (module M00002, complete in this genome)
1) Glycerone phosphate <=> D-Glyceraldehyde 3-phosphate. Reaction R01015.
2) D-Glyceraldehyde 3-phosphate <=> 3-Phospho-D-glyceroyl phosphate. D-Glyceraldehyde 3-phosphate + Orthophosphate + NAD+ <=> 3-Phospho-D-glyceroyl phosphate + NADH + H+ (R01061, EC 1.2.1.12). Catalysed by glyceraldehyde 3-phosphate dehydrogenase (phosphorylating): gap (HND92_17970).
3) 3-Phospho-D-glyceroyl phosphate <=> 3-Phospho-D-glycerate. Reaction R01512.
4) 3-Phospho-D-glycerate <=> 2-Phospho-D-glycerate. 2-Phospho-D-glycerate <=> 3-Phospho-D-glycerate (R01518, EC 5.4.2.11). Catalysed by 2,3-bisphosphoglycerate-dependent phosphoglycerate mutase: gpmA (HND92_15675).
5) 2-Phospho-D-glycerate <=> Phosphoenolpyruvate. 2-Phospho-D-glycerate <=> Phosphoenolpyruvate + H2O (R00658, EC 4.2.1.11). Catalysed by enolase 1/2/3: eno (HND92_05885).
6) Phosphoenolpyruvate => Pyruvate. ATP + Pyruvate <=> ADP + Phosphoenolpyruvate (R00200, EC 2.7.1.40). Catalysed by pyruvate kinase: pyk (HND92_17945).

## Pyruvate oxidation, pyruvate => acetyl-CoA (module M00307, complete in this genome)
1) Pyruvate + Thiamin diphosphate => 2-(alpha-Hydroxyethyl)thiamine diphosphate. Pyruvate + Thiamin diphosphate <=> 2-(alpha-Hydroxyethyl)thiamine diphosphate + CO2 (R00014, EC 1.2.4.1). Catalysed by pyruvate dehydrogenase E1 component: aceE (HND92_09040), mdeB (HND92_12000).
2) 2-(alpha-Hydroxyethyl)thiamine diphosphate + Enzyme N6-(lipoyl)lysine <=> [Dihydrolipoyllysine-residue acetyltransferase] S-acetyldihydrolipoyllysine + Thiamin diphosphate (R03270, EC 1.2.4.1). Catalysed by pyruvate dehydrogenase E1 component: aceE, mdeB.
3) [Dihydrolipoyllysine-residue acetyltransferase] S-acetyldihydrolipoyllysine <=> Acetyl-CoA + Enzyme N6-(dihydrolipoyl)lysine. Acetyl-CoA + Enzyme N6-(dihydrolipoyl)lysine <=> CoA + [Dihydrolipoyllysine-residue acetyltransferase] S-acetyldihydrolipoyllysine (R02569, EC 2.3.1.12). Catalysed by pyruvate dehydrogenase E2 component (dihydrolipoyllysine-residue acetyltransferase): aceF (HND92_09045).
* Alternative to steps 1-3: Pyruvate => Acetyl-CoA. Pyruvate + CoA + NAD+ <=> Acetyl-CoA + CO2 + NADH + H+ (R00209, EC 1.2.1.104). Catalysed by pyruvate dehydrogenase E1 component: aceE, mdeB; dihydrolipoyl dehydrogenase: lpdA (HND92_09110); pyruvate dehydrogenase E2 component (dihydrolipoyllysine-residue acetyltransferase): aceF.
4) Enzyme N6-(dihydrolipoyl)lysine <=> Enzyme N6-(lipoyl)lysine. Enzyme N6-(dihydrolipoyl)lysine + NAD+ <=> Enzyme N6-(lipoyl)lysine + NADH + H+ (R07618, EC 1.8.1.4). Catalysed by dihydrolipoyl dehydrogenase: lpdA.

## Further reactions
* alpha-D-Glucose 6-phosphate <=> D-Fructose 6-phosphate (R13199, EC 5.3.1.9). Catalysed by glucose-6-phosphate isomerase: pgi (HND92_04720).
* alpha-D-Glucose 6-phosphate <=> beta-D-Glucose 6-phosphate (R02739, EC 5.3.1.9). Catalysed by glucose-6-phosphate isomerase: pgi.
* alpha-D-Glucose 6-phosphate <=> beta-D-Fructose 6-phosphate (R02740, EC 5.3.1.9). Catalysed by glucose-6-phosphate isomerase: pgi.
* Pyruvate <=> Phosphoenolpyruvate. ATP + Pyruvate + H2O <=> AMP + Phosphoenolpyruvate + Orthophosphate (R00199, EC 2.7.9.2). Catalysed by pyruvate, water dikinase: ppsA (HND92_12900).
* Acetate => Acetyl-CoA. ATP + Acetate + CoA <=> AMP + Diphosphate + Acetyl-CoA (R00235, EC 6.2.1.1). Catalysed by acetyl-CoA synthetase: acs (HND92_06185).
* Ethanol <=> Acetaldehyde. Ethanol + NAD+ <=> Acetaldehyde + NADH + H+ (R00754, EC 1.1.1.1). Catalysed by S-(hydroxymethyl)glutathione dehydrogenase / alcohol dehydrogenase: HND92_12510; alcohol dehydrogenase, propanol-preferring: adhP (HND92_10805).

## Modules complete in this genome
* Glycolysis, core module involving three-carbon compounds (M00002)
* Gluconeogenesis, oxaloacetate => fructose-6P (M00003)
* Glycolysis (Embden-Meyerhof pathway), glucose => pyruvate (M00001)
* Pyruvate oxidation, pyruvate => acetyl-CoA (M00307)
